Gut microbiome atlas model msp_1820: Glycolysis / Gluconeogenesis
Organism: Clostridium sp. CL-2 (metagenomic species pangenome msp_1820)
22 reactions.
The model file names no subsystems; reactions are grouped by the subsystem or pathway that their identifiers have in BiGG, VMH, KEGG or MetaCyc, so a group may be only a fragment of its pathway.

1. 2-Phospho-D-glycerate hydro-lyase, EC 4.2.1.11
   2-Phospho-D-glycerate <=> H2O + Phosphoenolpyruvate  (cytosol)

2. ATP:pyruvate O2-phosphotransferase, EC 2.7.1.40
   ADP + Phosphoenolpyruvate => ATP + Pyruvate  (cytosol)

3. pyruvate:thiamin diphosphate acetaldehydetransferase, EC 1.2.4.1, 2.2.1.6, 4.1.1.1
   Pyruvate + TPP + H+ => CO2 + 2-Hydroxyethyl-ThPP  (cytosol)

4. (S)-Lactate:NAD+ oxidoreductase, EC 1.1.1.27
   NADH + Pyruvate + H+ => NAD + L-Lactate  (cytosol)

5. pyruvate:ferredoxin 2-oxidoreductase (CoA-acetylating), EC 1.2.7.1
   CoA + Pyruvate + 2 Oxidizedferredoxin => CO2 + Acetyl-CoA + 2 H+ + 2 Reducedferredoxin  (cytosol)

6. acetyl-CoA:enzyme N6-(dihydrolipoyl)lysine S-acetyltransferase, EC 2.3.1.12
   Acetyl-CoA + Dihydrolipoamide <=> CoA + S-Acetyldihydrolipoamide  (cytosol)

7. Ethanol:NAD+ oxidoreductase, EC 1.1.1.1, 1.1.1.71
   NAD + Ethanol <=> NADH + H+ + Acetaldehyde  (cytosol)

8. Acetaldehyde:NAD+ oxidoreductase, EC 1.2.1.3, 1.2.1.5
   H2O + NAD + Acetaldehyde => NADH + Acetate + 2 H+  (cytosol)

9. alpha-D-Glucose 1-phosphate 1,6-phosphomutase, EC 5.4.2.2, 5.4.2.5
   Glucose-1-phosphate <=> D-glucose-6-phosphate  (cytosol)

10. alpha-D-Glucose 6-phosphate ketol-isomerase, EC 5.1.3.15, 5.3.1.9
   D-glucose-6-phosphate <=> beta-D-Glucose 6-phosphate  (cytosol)

11. beta-D-Glucose 6-phosphate ketol-isomerase, EC 5.3.1.9
   beta-D-Glucose 6-phosphate <=> D-fructose-6-phosphate  (cytosol)

12. D-Glyceraldehyde-3-phosphate ketol-isomerase, EC 5.3.1.1
   Glyceraldehyde3-phosphate <=> Glycerone-phosphate  (cytosol)

13. D-glyceraldehyde 3-phosphate:NADP+ oxidoreductase, EC 1.2.1.9
   H2O + NADP + Glyceraldehyde3-phosphate => NADPH + 2 H+ + 3-Phosphoglycerate  (cytosol)

14. 2-Phospho-D-glycerate 2,3-phosphomutase, EC 5.4.2.1, 5.4.2.4
   2-Phospho-D-glycerate <=> 3-Phosphoglycerate  (cytosol)

15. D-Glyceraldehyde-3-phosphate:NAD+ oxidoreductase(phosphorylating), EC 1.2.1.12, 1.2.1.13, 1.2.1.59
   NAD + Phosphate + Glyceraldehyde3-phosphate <=> NADH + 1,3-Bisphospho-D-glycerate  (cytosol)

16. alpha-D-Glucose 1-epimerase, EC 5.1.3.3
   D-Glucose <=> beta-D-Glucose  (cytosol)

17. ATP:D-glucose 6-phosphotransferase, EC 2.7.1.1, 2.7.1.2
   ATP + beta-D-Glucose => ADP + beta-D-Glucose 6-phosphate  (cytosol)

18. Protein-N(pai)-phosphohistidine:sugar N(pai)-phosphotransferase, EC 2.7.1.69
   D-Glucose + H+ + Protein N-pros-phosphohistidine => D-glucose-6-phosphate + Protein histidine  (cytosol)

19. Protein-N(pai)-phosphohistidine:sugar N(pai)-phosphotransferase, EC 2.7.1.69
   H+ + Salicin + Protein N-pros-phosphohistidine => Salicin-6P + Protein histidine  (cytosol)

20. Salicin 6-phosphate glucohydrolase, EC 3.2.1.86
   H2O + Salicin-6P => beta-D-Glucose 6-phosphate + Saligenin  (cytosol)

21. Protein-N(pai)-phosphohistidine:sugar N(pai)-phosphotransferase, EC 2.7.1.69
   H+ + Ursin + Protein N-pros-phosphohistidine => Arbutin-6P + Protein histidine  (cytosol)

22. Arbutin 6-phosphate glucohydrolase, EC 3.2.1.86
   H2O + Arbutin-6P => Quinol + beta-D-Glucose 6-phosphate  (cytosol)